137730.8 (emmamglass/ProbioticsAndWomensHealth): One carbon pool by folate
Organism: Falseniella ignava
14 reactions and 11 genes.
The model file names no subsystems; reactions are grouped by the subsystem or pathway that their identifiers have in BiGG, VMH, KEGG or MetaCyc, so a group may be only a fragment of its pathway.
The model names genes by KEGG entries, such as abi:Aboo_1135. These are probably homologs, not this organism's own genes.

- L-Glutamate + 5-Formyltetrahydrofolate → H+ + Tetrahydrofolate + N-Formyl-L-glutamate in the cytosol. 5-Formyltetrahydrofolate:L-glutamate N-formiminotransferase (EC 2.1.2.5), encoded by abi:Aboo_1135 or eth:CK496_05180.
- 2 NADPH + Folate + 2 H+ ⇌ 2 NADP + Tetrahydrofolate in the cytosol. 5,6,7,8-Tetrahydrofolate:Nadp+ Oxidoreductase (EC 1.5.1.3), encoded by adc:FOC79_09345 or suw:SATW20_04710.
- NADP + Tetrahydrofolate ⇌ NADPH + H+ + Dihydrofolate in the cytosol. 5,6,7,8-tetrahydrofolate:NADP+ oxidoreductase (EC 1.5.1.3), encoded by adc:FOC79_09345 or suw:SATW20_04710.
- Dihydrofolate + NAD ⇌ NADH + H+ + Folate in the cytosol. Dihydrofolate:NAD+ oxidoreductase (EC 1.5.1.3), encoded by adc:FOC79_09345 or suw:SATW20_04710.
- 2 NAD + Tetrahydrofolate ⇌ 2 NADH + 2 H+ + Folate in the cytosol. 5,6,7,8-Tetrahydrofolate:NAD+ oxidoreductase (EC 1.5.1.3), encoded by adc:FOC79_09345 or suw:SATW20_04710.
- NADP + Dihydrofolate ⇌ NADPH + H+ + Folate in the cytosol. Dihydrofolate:NADP+ oxidoreductase (EC 1.5.1.3), encoded by adc:FOC79_09345 or suw:SATW20_04710.
- NADH + H+ + Dihydrofolate ⇌ NAD + Tetrahydrofolate in the cytosol. 5,6,7,8-Tetrahydrofolate:NAD+ oxidoreductase (EC 1.5.1.3), encoded by adc:FOC79_09345 or suw:SATW20_04710.
- 10-Formyltetrahydrofolate + L-Methionyl-tRNA ⇌ N-Formylmethionyl-tRNA + H+ + Tetrahydrofolate in the cytosol. 10-Formyltetrahydrofolate:L-methionyl-tRNA N-formyltransferase (EC 2.1.2.9), encoded by eat:EAT1b_2867 or cml:BN424_1458 or srb:P148_SR1C001G0826.
- ATP + Formate + Tetrahydrofolate ⇌ ADP + Phosphate + 10-Formyltetrahydrofolate in the cytosol. Formate--Tetrahydrofolate Ligase (EC 6.3.4.3), encoded by vte:BHY08_07565.
- H+ + 10-Formyltetrahydrofolate ⇌ H2O + 5-10-Methenyltetrahydrofolate in the cytosol. Methenyltetrahydrofolate Cyclohydrolase (EC 3.5.4.9), encoded by apak:AP3564_17850.
- 5-Formiminotetrahydrofolate + 2 H+ ⇌ NH3 + 5-10-Methenyltetrahydrofolate in the cytosol. 5-Formiminotetrahydrofolate ammonia-lyase (cyclizing) (EC 4.3.1.4), encoded by abi:Aboo_1135.
- NADPH + 5-10-Methenyltetrahydrofolate ⇌ NADP + 5-10-Methylenetetrahydrofolate in the cytosol. Methylenetetrahydrofolate Dehydrogenase (Nadp+) (EC 1.5.1.5), encoded by apak:AP3564_17850.
- H+ + 5-Formyltetrahydrofolate → H2O + 5-10-Methenyltetrahydrofolate in the cytosol. RXN-6321 (EC 2.1.2.10), encoded by asan:AWM72_02830.
- ATP + 5-Formyltetrahydrofolate → ADP + Phosphate + 5-10-Methenyltetrahydrofolate in the cytosol. 5-Formyltetrahydrofolate Cyclo-Ligase (EC 6.3.3.2), encoded by adc:FOC79_00065.